Pathway: Monobactam biosynthesis - Chlamydia psittaci CP3
KEGG pathway cpsc00261
Organism: Chlamydia psittaci CP3 (Prokaryotes > Bacteria > Chlamydiota > Chlamydia)
The steps and any description are KEGG's general ones. This genome's genes are matched to them by orthology.
Class: Metabolism > Biosynthesis of other secondary metabolites

Monobactams are beta-lactam antibiotics containing a monocyclic beta-lactam nucleus, which is structurally different from penicillin and cephalosporin core structures with another fused ring. This diagram shows biosynthesis of nocardicin A, a naturally occurring monobactam, via the pentapeptide formed by condensation of L-4-hydroxyphenylglycine (L-pHPG), L-arginine and L-serine. Other naturally occurring monobactams are also shown but the biosynthetic pathway is not yet fully characterized. Sulfazecin and other 3-aminomonobactamic acid derivatives are derived from serine or threonine, and tabtoxinine-beta-lactam is a phytotoxin. Aztreonam, a synthetic monobactam originally isolated as SQ 26,180 from Chromobacterium violaceum, is the first clinically used monobactam.

## Reactions
- L-Aspartate => 4-Phospho-L-aspartate. ATP + L-Aspartate <=> ADP + 4-Phospho-L-aspartate (R00480, EC 2.7.2.4). Catalysed by aspartate kinase: B711_0819.
- Pyruvate + L-Aspartate 4-semialdehyde => (2S,4S)-4-Hydroxy-2,3,4,5-tetrahydrodipicolinate. L-Aspartate 4-semialdehyde + Pyruvate <=> (2S,4S)-4-Hydroxy-2,3,4,5-tetrahydrodipicolinate + H2O (R10147, EC 4.3.3.7). Catalysed by 4-hydroxy-tetrahydrodipicolinate synthase: dapA (B711_0818).
- (2S,4S)-4-Hydroxy-2,3,4,5-tetrahydrodipicolinate => 2,3,4,5-Tetrahydrodipicolinate. 2,3,4,5-Tetrahydrodipicolinate + NAD+ + H2O <=> (2S,4S)-4-Hydroxy-2,3,4,5-tetrahydrodipicolinate + NADH + H+ (R04198, EC 1.17.1.8). Catalysed by 4-hydroxy-tetrahydrodipicolinate reductase: B711_0821.
- (2S,4S)-4-Hydroxy-2,3,4,5-tetrahydrodipicolinate => 2,3,4,5-Tetrahydrodipicolinate. 2,3,4,5-Tetrahydrodipicolinate + NADP+ + H2O <=> (2S,4S)-4-Hydroxy-2,3,4,5-tetrahydrodipicolinate + NADPH + H+ (R04199, EC 1.17.1.8). Catalysed by 4-hydroxy-tetrahydrodipicolinate reductase: B711_0821.

## Other genes on the map
- asd (B711_0820): aspartate-semialdehyde dehydrogenase [K00133; EC 1.2.1.11]
